Glycerophospholipid metabolism in an organism or community that the file does not name
Subsystem of CP060288 (sDiegoMart/coralme), a genome-scale metabolic model of an organism or community that the file does not name. It holds 122 reactions and 19 genes.
The model file names no subsystems; reactions are grouped by the subsystem or pathway that their identifiers have in BiGG, VMH, KEGG or MetaCyc, so a group may be only a fragment of its pathway.

1. Acyl-(acyl carrier protein):phosphate acyltransferase (C12:0), EC 2.3.1.15
   Phosphate + H+ + Dodecanoyl-ACP (n-C12:0ACP) → Acyl carrier protein + Dodecanoly-phosphate (n-C12:0)  (cytosol)
   Genes: G_PA14_25670 and G_PA14_25640

2. Acyl-phosphate:glycerol-3-phosphate acyltransferase (C12:0), EC 2.3.1.15
   Dodecanoly-phosphate (n-C12:0) + Glycerol 3-phosphate → Phosphate + H+ + 1-dodecanoyl-sn-glycerol 3-phosphate  (cytosol)
   Genes: G_PA14_07580

3. 1-tetradecanoyl-sn-glycerol 3-phosphate O-acyltransferase (n-C12:0), EC 2.3.1.51
   Dodecanoyl-ACP (n-C12:0ACP) + 1-dodecanoyl-sn-glycerol 3-phosphate → Acyl carrier protein + 1,2-didodecanoyl-sn-glycerol 3-phosphate  (cytosol)
   Genes: G_PA14_00060 or G_PA14_56570

4. CDP-diacylglycerol synthetase (n-C12:0), EC 2.7.7.41
   H+ + CTP + 1,2-didodecanoyl-sn-glycerol 3-phosphate → Diphosphate + CDP-1,2-didodecanoylglycerol  (cytosol)
   Genes: G_PA14_17120

5. Phosphatidylglycerol synthase (n-C12:0), EC 2.7.8.5
   Glycerol 3-phosphate + CDP-1,2-didodecanoylglycerol → H+ + CMP + Phosphatidylglycerophosphate (didodecanoyl, n-C12:0)  (cytosol)
   Genes: G_PA14_30670

6. Phosphatidylglycerol phosphate phosphatase (n-C14:0), EC 3.1.3.27
   H2O + Phosphatidylglycerophosphate (didodecanoyl, n-C12:0) → Phosphate + Phosphatidylglycerol (didodecanoyl, n-C12:0)  (cytosol)
   Genes: G_PA14_11470

7. Phosphatidylserine syntase (n-C12:0), EC 2.7.8.8
   L-Serine + CDP-1,2-didodecanoylglycerol → H+ + CMP + Phosphatidylserine (didodecanoyl, n-C12:0)  (cytosol)
   Genes: G_PA14_62120

8. Phosphatidylserine decarboxylase (n-C12:0), EC 4.1.1.65
   H+ + Phosphatidylserine (didodecanoyl, n-C12:0) → Phosphatidylethanolamine (didodecanoyl, n-C12:0) + CO2  (cytosol)
   Genes: G_PA14_65500

9. Acyl-(acyl carrier protein):phosphate acyltransferase (C14:0), EC 2.3.1.15
   Phosphate + H+ + Myristoyl-ACP (n-C14:0ACP) → Acyl carrier protein + Tetradecanoyl-phosphate (n-C14:0)  (cytosol)
   Genes: G_PA14_25670 and G_PA14_25640

10. Acyl-phosphate:glycerol-3-phosphate acyltransferase (C14:0), EC 2.3.1.15
   Tetradecanoyl-phosphate (n-C14:0) + Glycerol 3-phosphate → Phosphate + H+ + 1-tetradecanoyl-sn-glycerol 3-phosphate  (cytosol)
   Genes: G_PA14_07580

11. 1-tetradecanoyl-sn-glycerol 3-phosphate O-acyltransferase (n-C14:0), EC 2.3.1.51
   Myristoyl-ACP (n-C14:0ACP) + 1-tetradecanoyl-sn-glycerol 3-phosphate → Acyl carrier protein + 1,2-ditetradecanoyl-sn-glycerol 3-phosphate  (cytosol)
   Genes: G_PA14_00060 or G_PA14_56570

12. CDP-diacylglycerol synthetase (n-C14:0), EC 2.7.7.41
   H+ + CTP + 1,2-ditetradecanoyl-sn-glycerol 3-phosphate → Diphosphate + CDP-1,2-ditetradecanoylglycerol  (cytosol)
   Genes: G_PA14_17120

13. Phosphatidylglycerol synthase (n-C14:0), EC 2.7.8.5
   Glycerol 3-phosphate + CDP-1,2-ditetradecanoylglycerol → H+ + CMP + Phosphatidylglycerophosphate (ditetradecanoyl, n-C14:0)  (cytosol)
   Genes: G_PA14_30670

14. Phosphatidylserine syntase (n-C14:0), EC 2.7.8.8
   L-Serine + CDP-1,2-ditetradecanoylglycerol → H+ + CMP + Phosphatidylserine (ditetradecanoyl, n-C14:0)  (cytosol)
   Genes: G_PA14_62120

15. Phosphatidylserine decarboxylase (n-C14:0), EC 4.1.1.65
   H+ + Phosphatidylserine (ditetradecanoyl, n-C14:0) → Phosphatidylethanolamine (ditetradecanoyl, n-C14:0) + CO2  (cytosol)
   Genes: G_PA14_65500

16. Acyl-(acyl carrier protein):phosphate acyltransferase (C14:1), EC 2.3.1.15
   Phosphate + H+ + Cis-tetradec-7-enoyl-[acyl-carrier protein] (n-C14:1) → Acyl carrier protein + Tetradecanoyl-phosphate (n-C14:1)  (cytosol)
   Genes: G_PA14_25670 and G_PA14_25640

17. Acyl-phosphate:glycerol-3-phosphate acyltransferase (C14:1), EC 2.3.1.15
   Tetradecanoyl-phosphate (n-C14:1) + Glycerol 3-phosphate → Phosphate + H+ + 1-tetradec-7-enoyl-sn-glycerol 3-phosphate  (cytosol)
   Genes: G_PA14_07580

18. 1-tetradec-7-enoyl-sn-glycerol 3-phosphate O-acyltransferase (n-C14:1), EC 2.3.1.51
   Cis-tetradec-7-enoyl-[acyl-carrier protein] (n-C14:1) + 1-tetradec-7-enoyl-sn-glycerol 3-phosphate → Acyl carrier protein + 1,2-ditetradec-7-enoyl-sn-glycerol 3-phosphate  (cytosol)
   Genes: G_PA14_00060 or G_PA14_56570

19. CDP-diacylglycerol synthetase (n-C14:1), EC 2.7.7.41
   H+ + CTP + 1,2-ditetradec-7-enoyl-sn-glycerol 3-phosphate → Diphosphate + CDP-1,2-ditetradec-7-enoylglycerol  (cytosol)
   Genes: G_PA14_17120

20. Phosphatidylglycerol synthase (n-C14:1), EC 2.7.8.5
   Glycerol 3-phosphate + CDP-1,2-ditetradec-7-enoylglycerol → H+ + CMP + Phosphatidylglycerophosphate (ditetradec-7-enoyl, n-C14:1)  (cytosol)
   Genes: G_PA14_30670

21. Phosphatidylserine syntase (n-C14:1), EC 2.7.8.8
   L-Serine + CDP-1,2-ditetradec-7-enoylglycerol → H+ + CMP + Phosphatidylserine (ditetradec-7-enoyl, n-C14:1)  (cytosol)
   Genes: G_PA14_62120

22. Phosphatidylserine decarboxylase (n-C14:1), EC 4.1.1.65
   H+ + Phosphatidylserine (ditetradec-7-enoyl, n-C14:1) → Phosphatidylethanolamine (ditetradec-7-enoyl, n-C14:1) + CO2  (cytosol)
   Genes: G_PA14_65500

23. Acyl-(acyl carrier protein):phosphate acyltransferase (C16:0), EC 2.3.1.15
   Phosphate + H+ + Palmitoyl-ACP (n-C16:0ACP) → Acyl carrier protein + Hexadecanoyl-phosphate (n-C16:0)  (cytosol)
   Genes: G_PA14_25670 and G_PA14_25640

24. Acyl-phosphate:glycerol-3-phosphate acyltransferase (C16:0), EC 2.3.1.15
   Hexadecanoyl-phosphate (n-C16:0) + Glycerol 3-phosphate → Phosphate + H+ + 1-hexadecanoyl-sn-glycerol 3-phosphate  (cytosol)
   Genes: G_PA14_07580

25. 1-hexadecanoyl-sn-glycerol 3-phosphate O-acyltransferase (n-C16:0), EC 2.3.1.51
   Palmitoyl-ACP (n-C16:0ACP) + 1-hexadecanoyl-sn-glycerol 3-phosphate → Acyl carrier protein + 1,2-dihexadecanoyl-sn-glycerol 3-phosphate  (cytosol)
   Genes: G_PA14_00060 or G_PA14_56570

26. CDP-diacylglycerol synthetase (n-C16:0), EC 2.7.7.41
   H+ + CTP + 1,2-dihexadecanoyl-sn-glycerol 3-phosphate → Diphosphate + CDP-1,2-dihexadecanoylglycerol  (cytosol)
   Genes: G_PA14_17120

27. Phosphatidylglycerol synthase (n-C16:0), EC 2.7.8.5
   Glycerol 3-phosphate + CDP-1,2-dihexadecanoylglycerol → H+ + CMP + Phosphatidylglycerophosphate (dihexadecanoyl, n-C16:0)  (cytosol)
   Genes: G_PA14_30670

28. Phosphatidylglycerol phosphate phosphatase (n-C16:0), EC 3.1.3.27
   H2O + Phosphatidylglycerophosphate (dihexadecanoyl, n-C16:0) → Phosphate + Phosphatidylglycerol (dihexadecanoyl, n-C16:0)  (cytosol)
   Genes: G_PA14_11470

29. Phosphatidylserine syntase (n-C16:0), EC 2.7.8.8
   L-Serine + CDP-1,2-dihexadecanoylglycerol → H+ + CMP + Phosphatidylserine (dihexadecanoyl, n-C16:0)  (cytosol)
   Genes: G_PA14_62120

30. Phosphatidylserine decarboxylase (n-C16:0), EC 4.1.1.65
   H+ + Phosphatidylserine (dihexadecanoyl, n-C16:0) → Phosphatidylethanolamine (dihexadecanoyl, n-C16:0) + CO2  (cytosol)
   Genes: G_PA14_65500

31. Acyl-(acyl carrier protein):phosphate acyltransferase (C16:1), EC 2.3.1.15
   Phosphate + H+ + Cis-hexadec-9-enoyl-[acyl-carrier protein] (n-C16:1) → Acyl carrier protein + Hexadecanoyl-phosphate (n-C16:1)  (cytosol)
   Genes: G_PA14_25670 and G_PA14_25640

32. Acyl-phosphate:glycerol-3-phosphate acyltransferase (C16:1), EC 2.3.1.15
   Hexadecanoyl-phosphate (n-C16:1) + Glycerol 3-phosphate → Phosphate + H+ + 1-hexadec-9-enoyl-sn-glycerol 3-phosphate  (cytosol)
   Genes: G_PA14_07580

33. 1-hexadec-7-enoyl-sn-glycerol 3-phosphate O-acyltransferase (n-C16:1), EC 2.3.1.51
   Cis-hexadec-9-enoyl-[acyl-carrier protein] (n-C16:1) + 1-hexadec-9-enoyl-sn-glycerol 3-phosphate → Acyl carrier protein + 1,2-dihexadec-9-enoyl-sn-glycerol 3-phosphate  (cytosol)
   Genes: G_PA14_00060 or G_PA14_56570

34. CDP-diacylglycerol synthetase (n-C16:1), EC 2.7.7.41
   H+ + CTP + 1,2-dihexadec-9-enoyl-sn-glycerol 3-phosphate → Diphosphate + CDP-1,2-dihexadec-9-enoylglycerol  (cytosol)
   Genes: G_PA14_17120

35. Phosphatidylglycerol synthase (n-C16:1), EC 2.7.8.5
   Glycerol 3-phosphate + CDP-1,2-dihexadec-9-enoylglycerol → H+ + CMP + Phosphatidylglycerophosphate (dihexadec-9-enoyl, n-C16:1)  (cytosol)
   Genes: G_PA14_30670

36. Phosphatidylglycerol phosphate phosphatase (n-C16:1), EC 3.1.3.27
   H2O + Phosphatidylglycerophosphate (dihexadec-9-enoyl, n-C16:1) → Phosphate + Phosphatidylglycerol (dihexadec-9-enoyl, n-C16:1)  (cytosol)
   Genes: G_PA14_11470

37. Phosphatidylserine syntase (n-C16:1), EC 2.7.8.8
   L-Serine + CDP-1,2-dihexadec-9-enoylglycerol → H+ + CMP + Phosphatidylserine (dihexadec-9-enoyl, n-C16:1)  (cytosol)
   Genes: G_PA14_62120

38. Phosphatidylserine decarboxylase (n-C16:1), EC 4.1.1.65
   H+ + Phosphatidylserine (dihexadec-9-enoyl, n-C16:1) → Phosphatidylethanolamine (dihexadec-9enoyl, n-C16:1) + CO2  (cytosol)
   Genes: G_PA14_65500

39. Phosphatidate phosphatase (n-C16:1)
   H2O + 1,2-dihexadec-9-enoyl-sn-glycerol 3-phosphate → Phosphate + 1,2-Diacyl-sn-glycerol (dihexadec-9-enoyl, n-C16:1)  (cytosol)

40. Diacylglycerol kinase (n-C16:1), EC 2.7.1.107
   ATP + 1,2-Diacyl-sn-glycerol (dihexadec-9-enoyl, n-C16:1) → ADP + H+ + 1,2-dihexadec-9-enoyl-sn-glycerol 3-phosphate  (cytosol)
   Genes: G_PA14_17675

41. Acyl-(acyl carrier protein):phosphate acyltransferase (C18:0), EC 2.3.1.15
   Phosphate + H+ + Octadecanoyl-ACP (n-C18:0ACP) → Acyl carrier protein + Octadecanoyl-phosphate (n-C18:0)  (cytosol)
   Genes: G_PA14_25670 and G_PA14_25640

42. Acyl-phosphate:glycerol-3-phosphate acyltransferase (C18:0), EC 2.3.1.15
   Octadecanoyl-phosphate (n-C18:0) + Glycerol 3-phosphate → Phosphate + H+ + 1-octadecanoyl-sn-glycerol 3-phosphate  (cytosol)
   Genes: G_PA14_07580

43. 1-octadecanoyl-sn-glycerol 3-phosphate O-acyltransferase (n-C18:0), EC 2.3.1.51
   Octadecanoyl-ACP (n-C18:0ACP) + 1-octadecanoyl-sn-glycerol 3-phosphate → Acyl carrier protein + 1,2-dioctadecanoyl-sn-glycerol 3-phosphate  (cytosol)
   Genes: G_PA14_00060 or G_PA14_56570

44. CDP-diacylglycerol synthetase (n-C18:0), EC 2.7.7.41
   H+ + CTP + 1,2-dioctadecanoyl-sn-glycerol 3-phosphate → Diphosphate + CDP-1,2-dioctadecanoylglycerol  (cytosol)
   Genes: G_PA14_17120

45. Phosphatidylglycerol synthase (n-C18:0), EC 2.7.8.5
   Glycerol 3-phosphate + CDP-1,2-dioctadecanoylglycerol → H+ + CMP + Phosphatidylglycerophosphate (dioctadecanoyl, n-C18:0)  (cytosol)
   Genes: G_PA14_30670

46. Phosphatidylglycerol phosphate phosphatase (n-C18:0), EC 3.1.3.27
   H2O + Phosphatidylglycerophosphate (dioctadecanoyl, n-C18:0) → Phosphate + Phosphatidylglycerol (dioctadecanoyl, n-C18:0)  (cytosol)
   Genes: G_PA14_11470

47. Phosphatidylserine syntase (n-C18:0), EC 2.7.8.8
   L-Serine + CDP-1,2-dioctadecanoylglycerol → H+ + CMP + Phosphatidylserine (dioctadecanoyl, n-C18:0)  (cytosol)
   Genes: G_PA14_62120

48. Phosphatidylserine decarboxylase (n-C18:0), EC 4.1.1.65
   H+ + Phosphatidylserine (dioctadecanoyl, n-C18:0) → Phosphatidylethanolamine (dioctadecanoyl, n-C18:0) + CO2  (cytosol)
   Genes: G_PA14_65500

49. Acyl-(acyl carrier protein):phosphate acyltransferase (C18:1), EC 2.3.1.15
   Phosphate + H+ + Cis-octadec-11-enoyl-[acyl-carrier protein] (n-C18:1) → Acyl carrier protein + Octadecanoyl-phosphate (n-C18:1)  (cytosol)
   Genes: G_PA14_25670 and G_PA14_25640

50. Acyl-phosphate:glycerol-3-phosphate acyltransferase (C18:1), EC 2.3.1.15
   Octadecanoyl-phosphate (n-C18:1) + Glycerol 3-phosphate → Phosphate + H+ + 1-octadec-11-enoyl-sn-glycerol 3-phosphate  (cytosol)
   Genes: G_PA14_07580

51. 1-octadec-7-enoyl-sn-glycerol 3-phosphate O-acyltransferase (n-C18:1), EC 2.3.1.51
   Cis-octadec-11-enoyl-[acyl-carrier protein] (n-C18:1) + 1-octadec-11-enoyl-sn-glycerol 3-phosphate → Acyl carrier protein + 1,2-dioctadec-11-enoyl-sn-glycerol 3-phosphate  (cytosol)
   Genes: G_PA14_00060 or G_PA14_56570

52. CDP-diacylglycerol synthetase (n-C18:1), EC 2.7.7.41
   H+ + CTP + 1,2-dioctadec-11-enoyl-sn-glycerol 3-phosphate → Diphosphate + CDP-1,2-dioctadec-11-enoylglycerol  (cytosol)
   Genes: G_PA14_17120

53. Phosphatidylglycerol synthase (n-C18:1), EC 2.7.8.5
   Glycerol 3-phosphate + CDP-1,2-dioctadec-11-enoylglycerol → H+ + CMP + Phosphatidylglycerophosphate (dioctadec-11-enoyl, n-C18:1)  (cytosol)
   Genes: G_PA14_30670

54. Phosphatidylglycerol phosphate phosphatase (n-C18:1), EC 3.1.3.27
   H2O + Phosphatidylglycerophosphate (dioctadec-11-enoyl, n-C18:1) → Phosphate + Phosphatidylglycerol (dioctadec-11-enoyl, n-C18:1)  (cytosol)
   Genes: G_PA14_11470

55. Phosphatidylserine syntase (n-C18:1), EC 2.7.8.8
   L-Serine + CDP-1,2-dioctadec-11-enoylglycerol → H+ + CMP + Phosphatidylserine (dioctadec-11-enoyl, n-C18:1)  (cytosol)
   Genes: G_PA14_62120

56. Phosphatidylserine decarboxylase (n-C18:1), EC 4.1.1.65
   H+ + Phosphatidylserine (dioctadec-11-enoyl, n-C18:1) → Phosphatidylethanolamine (dioctadec-11-enoyl, n-C18:1) + CO2  (cytosol)
   Genes: G_PA14_65500

57. Phosphatidate phosphatase (n-C18:1)
   H2O + 1,2-dioctadec-11-enoyl-sn-glycerol 3-phosphate → Phosphate + 1,2-Diacyl-sn-glycerol (dioctadec-11-enoyl, n-C18:1)  (cytosol)

58. Diacylglycerol kinase (n-C18:1), EC 2.7.1.107
   ATP + 1,2-Diacyl-sn-glycerol (dioctadec-11-enoyl, n-C18:1) → ADP + H+ + 1,2-dioctadec-11-enoyl-sn-glycerol 3-phosphate  (cytosol)
   Genes: G_PA14_17675

59. Diacylglycerol kinase (n-C12:0), EC 2.7.1.107
   ATP + 1,2-Diacyl-sn-glycerol (didodecanoyl, n-C12:0) → ADP + H+ + 1,2-didodecanoyl-sn-glycerol 3-phosphate  (cytosol)
   Genes: G_PA14_17675

60. Diacylglycerol kinase (n-C14:0), EC 2.7.1.107
   ATP + 1,2-Diacyl-sn-glycerol (ditetradecanoyl, n-C14:0) → ADP + H+ + 1,2-ditetradecanoyl-sn-glycerol 3-phosphate  (cytosol)
   Genes: G_PA14_17675

61. Diacylglycerol kinase (n-C14:1), EC 2.7.1.107
   ATP + 1,2-Diacyl-sn-glycerol (ditetradec-7-enoyl, n-C14:1) → ADP + H+ + 1,2-ditetradec-7-enoyl-sn-glycerol 3-phosphate  (cytosol)
   Genes: G_PA14_17675

62. Diacylglycerol kinase (n-C16:0), EC 2.7.1.107
   ATP + 1,2-Diacyl-sn-glycerol (dihexadecanoyl, n-C16:0) → ADP + H+ + 1,2-dihexadecanoyl-sn-glycerol 3-phosphate  (cytosol)
   Genes: G_PA14_17675

63. Diacylglycerol kinase (n-C18:0), EC 2.7.1.107
   ATP + 1,2-Diacyl-sn-glycerol (dioctadecanoyl, n-C18:0) → ADP + H+ + 1,2-dioctadecanoyl-sn-glycerol 3-phosphate  (cytosol)
   Genes: G_PA14_17675

64. Glycerophosphodiester phosphodiesterase (Glycerophosphocholine), EC 3.1.4.2, 3.1.4.46
   H2O + Sn-Glycero-3-phosphocholine → H+ + Glycerol 3-phosphate + Choline  (cytosol)
   Genes: G_PA14_25400

65. Glycerol-3-phosphate acyltransferase (C12:0), EC 2.3.1.15
   Dodecanoyl-ACP (n-C12:0ACP) + Glycerol 3-phosphate → Acyl carrier protein + 1-dodecanoyl-sn-glycerol 3-phosphate  (cytosol)
   Genes: G_PA14_16860

66. Glycerol-3-phosphate acyltransferase (C14:0), EC 2.3.1.15
   Myristoyl-ACP (n-C14:0ACP) + Glycerol 3-phosphate → Acyl carrier protein + 1-tetradecanoyl-sn-glycerol 3-phosphate  (cytosol)
   Genes: G_PA14_16860

67. Glycerol-3-phosphate acyltransferase (C14:1), EC 2.3.1.15
   Cis-tetradec-7-enoyl-[acyl-carrier protein] (n-C14:1) + Glycerol 3-phosphate → Acyl carrier protein + 1-tetradec-7-enoyl-sn-glycerol 3-phosphate  (cytosol)
   Genes: G_PA14_16860

68. Glycerol-3-phosphate acyltransferase (C16:0), EC 2.3.1.15
   Palmitoyl-ACP (n-C16:0ACP) + Glycerol 3-phosphate → Acyl carrier protein + 1-hexadecanoyl-sn-glycerol 3-phosphate  (cytosol)
   Genes: G_PA14_16860

69. Glycerol-3-phosphate acyltransferase (C16:1), EC 2.3.1.15
   Cis-hexadec-9-enoyl-[acyl-carrier protein] (n-C16:1) + Glycerol 3-phosphate → Acyl carrier protein + 1-hexadec-9-enoyl-sn-glycerol 3-phosphate  (cytosol)
   Genes: G_PA14_16860

70. Glycerol-3-phosphate acyltransferase (C18:0), EC 2.3.1.15
   Octadecanoyl-ACP (n-C18:0ACP) + Glycerol 3-phosphate → Acyl carrier protein + 1-octadecanoyl-sn-glycerol 3-phosphate  (cytosol)
   Genes: G_PA14_16860

71. Glycerol-3-phosphate acyltransferase (C18:1), EC 2.3.1.15
   Cis-octadec-11-enoyl-[acyl-carrier protein] (n-C18:1) + Glycerol 3-phosphate → Acyl carrier protein + 1-octadec-11-enoyl-sn-glycerol 3-phosphate  (cytosol)
   Genes: G_PA14_16860

72. Glycerophosphodiester phosphodiesterase (Glycerophosphocholine), EC 3.1.4.2, 3.1.4.46
   H2O + Sn-Glycero-3-phosphocholine → H+ + Choline + Glycerol 3-phosphate  (periplasm)
   Genes: G_PA14_04550

73. Glycerophosphodiester phosphodiesterase (Glycerophosphoserine), EC 3.1.4.46
   H2O + Glycerophosphoserine → H+ + L-Serine + Glycerol 3-phosphate  (cytosol)
   Genes: G_PA14_25400

74. Glycerophosphodiester phosphodiesterase (Glycerophosphoserine), EC 3.1.4.46
   H2O + Glycerophosphoserine → H+ + Glycerol 3-phosphate + L-Serine  (periplasm)
   Genes: G_PA14_04550

75. Glycerophosphodiester phosphodiesterase (Glycerophosphoglycerol), EC 3.1.4.46
   H2O + Glycerophosphoglycerol → H+ + Glycerol + Glycerol 3-phosphate  (cytosol)
   Genes: G_PA14_25400

76. Glycerophosphodiester phosphodiesterase (Glycerophosphoinositol), EC 3.1.4.44, 3.1.4.46
   H2O + Sn-Glycero-3-phospho-1-inositol → H+ + Myo-Inositol + Glycerol 3-phosphate  (cytosol)
   Genes: G_PA14_25400

77. Glycerophosphodiester phosphodiesterase (Glycerophosphoinositol), EC 3.1.4.44, 3.1.4.46
   H2O + Sn-Glycero-3-phospho-1-inositol → H+ + Glycerol 3-phosphate + Myo-Inositol  (periplasm)
   Genes: G_PA14_04550

78. Lysophospholipase L1 (2-acylglycerophosphotidate, n-C12:0) (periplasm), EC 3.1.1.5, 3.1.2.-
   H2O + 1-dodecanoyl-sn-glycerol 3-phosphate → H+ + Dodecanoate (n-C12:0) + Glycerol 3-phosphate  (periplasm)
   Genes: G_PA14_27160

79. Lysophospholipase L1 (2-acylglycerophosphotidate, n-C14:0) (periplasm), EC 3.1.1.5, 3.1.2.-
   H2O + 1-tetradecanoyl-sn-glycerol 3-phosphate → H+ + Tetradecanoate (n-C14:0) + Glycerol 3-phosphate  (periplasm)
   Genes: G_PA14_27160

80. Lysophospholipase L1 (2-acylglycerophosphotidate, n-C14:1) (periplasm), EC 3.1.1.5, 3.1.2.-
   H2O + 1-tetradec-7-enoyl-sn-glycerol 3-phosphate → H+ + Tetradecenoate (n-C14:1) + Glycerol 3-phosphate  (periplasm)
   Genes: G_PA14_27160

81. Lysophospholipase L1 (2-acylglycerophosphotidate, n-C16:0) (periplasm), EC 3.1.1.5, 3.1.2.-
   H2O + 1-hexadecanoyl-sn-glycerol 3-phosphate → H+ + Hexadecanoate (n-C16:0) + Glycerol 3-phosphate  (periplasm)
   Genes: G_PA14_27160

82. Lysophospholipase L1 (2-acylglycerophosphotidate, n-C16:1) (periplasm), EC 3.1.1.5, 3.1.2.-
   H2O + 1-hexadec-9-enoyl-sn-glycerol 3-phosphate → H+ + Hexadecenoate (n-C16:1) + Glycerol 3-phosphate  (periplasm)
   Genes: G_PA14_27160

83. Lysophospholipase L1 (2-acylglycerophosphotidate, n-C18:0) (periplasm), EC 3.1.1.5, 3.1.2.-
   H2O + 1-octadecanoyl-sn-glycerol 3-phosphate → H+ + Octadecanoate (n-C18:0) + Glycerol 3-phosphate  (periplasm)
   Genes: G_PA14_27160

84. Lysophospholipase L1 (2-acylglycerophosphotidate, n-C18:1) (periplasm), EC 3.1.1.5, 3.1.2.-
   H2O + 1-octadec-11-enoyl-sn-glycerol 3-phosphate → H+ + Octadecenoate (n-C18:1) + Glycerol 3-phosphate  (periplasm)
   Genes: G_PA14_27160

85. Lysophospholipase L1 (2-acylglycerophosphoglycerol, n-C12:0) (periplasm), EC 3.1.1.5, 3.1.2.-
   H2O + 1-Acyl-sn-glycero-3-phosphoglycerol (n-C12:0) → H+ + Dodecanoate (n-C12:0) + Glycerophosphoglycerol  (periplasm)
   Genes: G_PA14_27160

86. Glycerophosphodiester phosphodiesterase (Glycerophosphoglycerol), EC 3.1.4.46
   H2O + Glycerophosphoglycerol → H+ + Glycerol + Glycerol 3-phosphate  (periplasm)
   Genes: G_PA14_04550

87. Cardiolipin synthase (periplasmic, n-C12:0), EC 2.7.8.-
   2 Phosphatidylglycerol (didodecanoyl, n-C12:0) ⇌ Cardiolipin (tetradodecanoyl, n-C12:0) + Glycerol  (periplasm)
   Genes: G_PA14_71220 or G_PA14_36690

88. Cardiolipin hydrolase (periplasm, n-C12:0)
   H2O + Cardiolipin (tetradodecanoyl, n-C12:0) → H+ + 1,2-didodecanoyl-sn-glycerol 3-phosphate + Phosphatidylglycerol (didodecanoyl, n-C12:0)  (periplasm)

89. Cardiolipin synthase (periplasmic, n-C14:0), EC 2.7.8.-
   2 Phosphatidylglycerol (ditetradecanoyl, n-C14:0) ⇌ Cardiolipin (tetratetradecanoyl, n-C14:0) + Glycerol  (periplasm)
   Genes: G_PA14_71220 or G_PA14_36690

90. Cardiolipin hydrolase (periplasm, n-C14:0)
   H2O + Cardiolipin (tetratetradecanoyl, n-C14:0) → H+ + 1,2-ditetradecanoyl-sn-glycerol 3-phosphate + Phosphatidylglycerol (ditetradecanoyl, n-C14:0)  (periplasm)

91. Cardiolipin synthase (periplasmic, n-C14:1), EC 2.7.8.-
   2 Phosphatidylglycerol (ditetradec-7-enoyl, n-C14:1) ⇌ Cardiolipin (tetratetradec-7-enoyl, n-C14:1) + Glycerol  (periplasm)
   Genes: G_PA14_71220 or G_PA14_36690

92. Cardiolipin hydrolase (periplasm, n-C14:1)
   H2O + Cardiolipin (tetratetradec-7-enoyl, n-C14:1) → H+ + 1,2-ditetradec-7-enoyl-sn-glycerol 3-phosphate + Phosphatidylglycerol (ditetradec-7-enoyl, n-C14:1)  (periplasm)

93. Cardiolipin synthase (periplasmic, n-C16:0), EC 2.7.8.-
   2 Phosphatidylglycerol (dihexadecanoyl, n-C16:0) ⇌ Cardiolipin (tetrahexadecanoyl, n-C16:0) + Glycerol  (periplasm)
   Genes: G_PA14_71220 or G_PA14_36690

94. Cardiolipin hydrolase (periplasm, n-C16:0)
   H2O + Cardiolipin (tetrahexadecanoyl, n-C16:0) → H+ + Phosphatidylglycerol (dihexadecanoyl, n-C16:0) + 1,2-dihexadecanoyl-sn-glycerol 3-phosphate  (periplasm)

95. Phospholipase A2 (phosphatidylglycerol, n-C16:0) (periplasm)
   H2O + Phosphatidylglycerol (dihexadecanoyl, n-C16:0) → H+ + Hexadecanoate (n-C16:0) + 1-Acyl-sn-glycero-3-phosphoglycerol (n-C16:0)  (periplasm)

96. Lysophospholipase L1 (2-acylglycerophosphoglycerol, n-C16:0) (periplasm), EC 3.1.1.5, 3.1.2.-
   H2O + 1-Acyl-sn-glycero-3-phosphoglycerol (n-C16:0) → H+ + Hexadecanoate (n-C16:0) + Glycerophosphoglycerol  (periplasm)
   Genes: G_PA14_27160

97. Cardiolipin synthase (periplasmic, n-C16:1), EC 2.7.8.-
   2 Phosphatidylglycerol (dihexadec-9-enoyl, n-C16:1) ⇌ Cardiolipin (tetrahexadec-9-enoyl, n-C16:1) + Glycerol  (periplasm)
   Genes: G_PA14_71220 or G_PA14_36690

98. Cardiolipin hydrolase (periplasm, n-C16:1)
   H2O + Cardiolipin (tetrahexadec-9-enoyl, n-C16:1) → H+ + 1,2-dihexadec-9-enoyl-sn-glycerol 3-phosphate + Phosphatidylglycerol (dihexadec-9-enoyl, n-C16:1)  (periplasm)

99. Cardiolipin synthase (periplasmic, n-C18:0), EC 2.7.8.-
   2 Phosphatidylglycerol (dioctadecanoyl, n-C18:0) ⇌ Cardiolipin (tetraoctadecanoyl, n-C18:0) + Glycerol  (periplasm)
   Genes: G_PA14_71220 or G_PA14_36690

100. Cardiolipin hydrolase (periplasm, n-C18:0)
   H2O + Cardiolipin (tetraoctadecanoyl, n-C18:0) → H+ + 1,2-dioctadecanoyl-sn-glycerol 3-phosphate + Phosphatidylglycerol (dioctadecanoyl, n-C18:0)  (periplasm)

101. Cardiolipin synthase (periplasmic, n-C18:1), EC 2.7.8.-
   2 Phosphatidylglycerol (dioctadec-11-enoyl, n-C18:1) ⇌ Cardiolipin (tetraoctadec-11-enoyl, n-C18:1) + Glycerol  (periplasm)
   Genes: G_PA14_71220 or G_PA14_36690

102. Cardiolipin hydrolase (periplasm, n-C18:1)
   H2O + Cardiolipin (tetraoctadec-11-enoyl, n-C18:1) → H+ + 1,2-dioctadec-11-enoyl-sn-glycerol 3-phosphate + Phosphatidylglycerol (dioctadec-11-enoyl, n-C18:1)  (periplasm)

103. Lysophospholipase L2 (2-acylglycerophosphoethanolamine, n-C16:0), EC 3.1.1.5
   H2O + 2-Acyl-sn-glycero-3-phosphoethanolamine (n-C16:0) → H+ + Hexadecanoate (n-C16:0) + Sn-Glycero-3-phosphoethanolamine  (cytosol)
   Genes: G_PA14_21320

104. Glycerophosphodiester phosphodiesterase (Glycerophosphoethanolamine), EC 3.1.4.2, 3.1.4.46
   H2O + Sn-Glycero-3-phosphoethanolamine → H+ + Glycerol 3-phosphate + Ethanolamine  (cytosol)
   Genes: G_PA14_25400

105. Lysophospholipase L2 (2-acylglycerophosphoethanolamine, n-C18:0), EC 3.1.1.5
   H2O + 2-Acyl-sn-glycero-3-phosphoethanolamine (n-C18:0) → H+ + Octadecanoate (n-C18:0) + Sn-Glycero-3-phosphoethanolamine  (cytosol)
   Genes: G_PA14_21320

106. Phosphatidylglycerol phosphate phosphatase (periplasm, n-C14:0), EC 3.1.3.27
   H2O + Phosphatidylglycerophosphate (didodecanoyl, n-C12:0) → Phosphate + Phosphatidylglycerol (didodecanoyl, n-C12:0)  (periplasm)
   Genes: G_PA14_11470

107. Phosphatidylglycerol phosphate phosphatase (periplasm, n-C14:0), EC 3.1.3.27
   H2O + Phosphatidylglycerophosphate (ditetradecanoyl, n-C14:0) → Phosphate + Phosphatidylglycerol (ditetradecanoyl, n-C14:0)  (periplasm)
   Genes: G_PA14_11470

108. Phosphatidylglycerol phosphate phosphatase (periplasm, n-C14:1), EC 3.1.3.27
   H2O + Phosphatidylglycerophosphate (ditetradec-7-enoyl, n-C14:1) → Phosphate + Phosphatidylglycerol (ditetradec-7-enoyl, n-C14:1)  (periplasm)
   Genes: G_PA14_11470

109. Phosphatidylglycerol phosphate phosphatase (periplasm, n-C16:0), EC 3.1.3.27
   H2O + Phosphatidylglycerophosphate (dihexadecanoyl, n-C16:0) → Phosphate + Phosphatidylglycerol (dihexadecanoyl, n-C16:0)  (periplasm)
   Genes: G_PA14_11470

110. Phosphatidylglycerol phosphate phosphatase (periplasm, n-C16:1), EC 3.1.3.27
   H2O + Phosphatidylglycerophosphate (dihexadec-9-enoyl, n-C16:1) → Phosphate + Phosphatidylglycerol (dihexadec-9-enoyl, n-C16:1)  (periplasm)
   Genes: G_PA14_11470

111. Phosphatidylglycerol phosphate phosphatase (periplasm, n-C18:0), EC 3.1.3.27
   H2O + Phosphatidylglycerophosphate (dioctadecanoyl, n-C18:0) → Phosphate + Phosphatidylglycerol (dioctadecanoyl, n-C18:0)  (periplasm)
   Genes: G_PA14_11470

112. Phosphatidylglycerol phosphate phosphatase (periplasm, n-C18:1), EC 3.1.3.27
   H2O + Phosphatidylglycerophosphate (dioctadec-11-enoyl, n-C18:1) → Phosphate + Phosphatidylglycerol (dioctadec-11-enoyl, n-C18:1)  (periplasm)
   Genes: G_PA14_11470

113. Phospholipase A2 (phosphatidylethanolamine, n-C16:0) (periplasm)
   H2O + Phosphatidylethanolamine (dihexadecanoyl, n-C16:0) → H+ + Hexadecanoate (n-C16:0) + 1-Acyl-sn-glycero-3-phosphoethanolamine (n-C16:0)  (periplasm)

114. Lysophospholipase L1 (2-acylglycerophosphoethanolamine, n-C16:0) (periplasm), EC 3.1.1.5, 3.1.2.-
   H2O + 1-Acyl-sn-glycero-3-phosphoethanolamine (n-C16:0) → H+ + Hexadecanoate (n-C16:0) + Sn-Glycero-3-phosphoethanolamine  (periplasm)
   Genes: G_PA14_27160

115. Glycerophosphodiester phosphodiesterase (Glycerophosphoethanolamine), EC 3.1.4.2, 3.1.4.46
   H2O + Sn-Glycero-3-phosphoethanolamine → H+ + Ethanolamine + Glycerol 3-phosphate  (periplasm)
   Genes: G_PA14_04550

116. Phospholipase A2 (phosphatidylethanolamine, n-C18:0) (periplasm)
   H2O + Phosphatidylethanolamine (dioctadecanoyl, n-C18:0) → H+ + Octadecanoate (n-C18:0) + 1-Acyl-sn-glycero-3-phosphoethanolamine (n-C18:0)  (periplasm)

117. Lysophospholipase L1 (2-acylglycerophosphoethanolamine, n-C18:0) (periplasm), EC 3.1.1.5, 3.1.2.-
   H2O + 1-Acyl-sn-glycero-3-phosphoethanolamine (n-C18:0) → H+ + Octadecanoate (n-C18:0) + Sn-Glycero-3-phosphoethanolamine  (periplasm)
   Genes: G_PA14_27160

118. sn-Glycerol-3-phosphate:NAD+ 2-oxidoreductase, EC 1.1.1.94
   H+ + NADH + Dihydroxyacetone phosphate → NAD+ + Glycerol 3-phosphate  (cytosol)
   Genes: G_PA14_43640

119. Phospholipase A2 (phosphatidylethanolamine, n-C12:0) (periplasm)
   H2O + Phosphatidylethanolamine (didodecanoyl, n-C12:0) → H+ + Dodecanoate (n-C12:0) + 1-Acyl-sn-glycero-3-phosphoethanolamine (n-C12:0)  (periplasm)

120. Lysophospholipase L1 (2-acylglycerophosphoethanolamine, n-C12:0) (periplasm), EC 3.1.1.5, 3.1.2.-
   H2O + 1-Acyl-sn-glycero-3-phosphoethanolamine (n-C12:0) → H+ + Dodecanoate (n-C12:0) + Sn-Glycero-3-phosphoethanolamine  (periplasm)
   Genes: G_PA14_27160

121. Phospholipase A2 (phosphatidylethanolamine, n-C16:1) (periplasm)
   H2O + Phosphatidylethanolamine (dihexadec-9enoyl, n-C16:1) → H+ + Hexadecenoate (n-C16:1) + 1-Acyl-sn-glycero-3-phosphoethanolamine (n-C16:1)  (periplasm)

122. Lysophospholipase L1 (2-acylglycerophosphoethanolamine, n-C16:1) (periplasm), EC 3.1.1.5, 3.1.2.-
   H2O + 1-Acyl-sn-glycero-3-phosphoethanolamine (n-C16:1) → H+ + Hexadecenoate (n-C16:1) + Sn-Glycero-3-phosphoethanolamine  (periplasm)
   Genes: G_PA14_27160